Pathway: Benzoate degradation - Helicobacter pylori Lithuania75
KEGG pathway hph00362
Organism: Helicobacter pylori Lithuania75 (Prokaryotes > Bacteria > Campylobacterota > Helicobacter)
The steps and any description are KEGG's general ones. This genome's genes are matched to them by orthology.
Class: Metabolism > Xenobiotics biodegradation and metabolism

Reactions:
- 2-Hydroxymuconate <=> gamma-Oxalocrotonate (R03966, EC 5.3.2.6). Catalysed by 4-oxalocrotonate tautomerase: HPLT_04695.
- Acetoacetyl-CoA => Acetyl-CoA. 2 Acetyl-CoA <=> CoA + Acetoacetyl-CoA (R00238, EC 2.3.1.9). Catalysed by acetyl-CoA C-acetyltransferase: HPLT_03445.

Compounds on the reference map, across all species:
Pyruvate; Acetyl-CoA; Oxaloacetate; Acetaldehyde; Catechol; Succinyl-CoA; Phenol; 4-Hydroxybenzoate; Benzoate; 2,3-Dihydroxybenzoate; 3,4-Dihydroxybenzoate; Acetoacetyl-CoA; Benzoyl-CoA; Glutaryl-CoA; Hydroquinone; 3-Hydroxybenzoate; 2-Hydroxy-2,4-pentadienoate; 2,5-Dihydroxybenzoate; 2-Hydroxymuconate semialdehyde; 3-Oxoadipate; Crotonoyl-CoA; Pimeloyl-CoA; (S)-3-Hydroxybutanoyl-CoA; 3-Carboxy-cis,cis-muconate; 2-Carboxy-2,5-dihydro-5-oxofuran-2-acetate; Benzene; Resorcinol; 2-Maleylacetate; 3-Oxoadipyl-CoA; Glutaconyl-1-CoA; cis,cis-Muconate; 2-Hydroxymuconate; 4-Methoxybenzoate; Benzene-1,2,4-triol; 4-Hydroxybenzoyl-CoA; gamma-Oxalocrotonate; 2-Oxo-2,3-dihydrofuran-5-acetate; 4-Hydroxy-2-oxopentanoate; 2-Pyrone-4,6-dicarboxylate; 3-Hydroxy-cis,cis-muconate; cis-1,2-Dihydrobenzene-1,2-diol; 4-Carboxy-4-hydroxy-2-oxoadipate; (1E,3E)-4-Hydroxybuta-1,3-diene-1,2,4-tricarboxylate; (1E)-4-Oxobut-1-ene-1,2,4-tricarboxylate; 3-Carboxy-2-hydroxymuconate semialdehyde; 4-Carboxy-2-hydroxymuconate semialdehyde; 3-Carboxy-2,5-dihydro-5-oxofuran-2-acetate; 2-Hydroxy-2-hydropyrone-4,6-dicarboxylate; Parapyruvate; 4-Methylene-2-oxoglutarate; (1R,6S)-1,6-Dihydroxycyclohexa-2,4-diene-1-carboxylate; Cyclohexa-1,5-diene-1-carbonyl-CoA; 2-Aminobenzenesulfonate; 3-Sulfocatechol; 3-Hydroxypimeloyl-CoA; 3-Oxopimeloyl-CoA; 6-Carboxyhex-2-enoyl-CoA; 6-Hydroxycyclohex-1-ene-1-carbonyl-CoA; Cyclohexa-2,5-diene-1-carbonyl-CoA; Cyclohexa-1,4-diene-1-carbonyl-CoA; Cyclohex-1-ene-1-carbonyl-CoA; 2-Hydroxycyclohexane-1-carbonyl-CoA; 2-Oxocyclohexane-1-carbonyl-CoA; 6-Oxocyclohex-1-ene-1-carbonyl-CoA; Cyclohexane-1-carboxylate; Cyclohexane-1-carbonyl-CoA; 5-Carboxy-2-pentenoyl-CoA; (S)-5-Oxo-2,5-dihydrofuran-2-acetate; 3,4-Didehydroadipyl-CoA; 3,4-Didehydroadipyl-CoA semialdehyde; 2,3-Epoxy-2,3-dihydrobenzoyl-CoA; 2,6-Dihydroxybenzoate
